4_gapfilling_aucome (AuReMe/MeneVal): pyruvate fermentation to hexanol (engineered)
Organism: an organism or community that the file does not name
6 reactions and 9 genes.

reaction | equation | compartment | EC | gene rule | PMID
pyruvate oxidoreductase | 2 an oxidized ferredoxin [iron-sulfur] cluster + pyruvate + coenzyme A <-> acetyl-CoA + CO2 + 2 a reduced ferredoxin [iron-sulfur] cluster + H+ | cytosol | - | c1127 | -
Probable acetyl-CoA acetyltransferase | 2 acetyl-CoA <-> coenzyme A + acetoacetyl-CoA | cytosol | - | (c4792) or (c3441) or (c2887) or (c2767) | -
(S)-3-Hydroxybutanoyl-CoA:NAD+ oxidoreductase | (S)-3-hydroxybutanoyl-CoA + NAD+ <-> acetoacetyl-CoA + NADH + H+ | cytosol | - | (c2886) or (c4793) or (c2467) | -
Probable acetyl-CoA acetyltransferase | butanoyl-CoA + acetyl-CoA <-> 3-oxohexanoyl-CoA + coenzyme A | cytosol | - | (c3441) or (c2767) or (c4792) or (c2887) | -
(S)-Hydroxyhexanoyl-CoA:NAD+ oxidoreductase | NAD+ + (S)-3-hydroxyhexanoyl-CoA <-> 3-oxohexanoyl-CoA + H+ + NADH | cytosol | - | (c2886) or (c4793) or (c2467) | -
(S)-3-hydroxybutanoyl-CoA dehydrogenase | (S)-3-hydroxybutanoyl-CoA <-> H2O + crotonyl-CoA | cytosol | - | (c2886) or (c5023) | -

Genes: c4792, c3441, c2887, c2767, c1127, c2886, c4793, c2467, c5023